De Novo Triacylglycerol Biosynthesis TG(20:0/22:4(7Z,10Z,13Z,16Z)/18:4(6Z,9Z,12Z,15Z)) (SMP0019312, PW020187)

Organism: Homo sapiens
Category: Metabolite Pathway / Metabolic

Summary
A triglyceride (TG, triacylglycerol, TAG, or triacylglyceride) is an ester derived from glycerol and three fatty acids. Triglycerides are the main constituents of body fat in humans and other animals, as well as vegetable fat. They are also present in the blood to enable the bidirectional transference of adipose fat and blood glucose from the liver, and are a major component of human skin oils. (Wikipedia) De novo biosynthesis of triglycerides is also known as the phosphatidic acid pathway, and it is mainly associated with the liver and adipose tissue. All membrane-localized enzymes are coloured dark green in the image. First, dihydroxyacetone phosphate (or glycerone phosphate) from glycolysis is used by the cytosolic enzyme glycerol-3-phosphate dehydrogenase [NAD(+)] to synthesize sn-glycerol 3-phosphate. Second, the mitochondrial outer membrane enzyme glycerol-3-phosphate acyltransferase esterifies an acyl-group to the sn-1 position of sn-glycerol 3-phosphate to form 1-acyl-sn-glycerol 3-phosphate (lysophosphatidic acid or LPA). The next three steps are localized to the endoplasmic reticulum membrane. The enzyme 1-acyl-sn-glycerol-3-phosphate acyltransferase converts LPA into phosphatidic acid (1,2-diacyl-sn-glycerol 3-phosphate) by esterifying an acyl-group to the sn-2 position of the glycerol backbone. Next, magnesium-dependent phosphatidate phosphatase catalyzes the conversion of phosphatidic acid into diacylglycerol. Last, the enzyme diacylglycerol O-acyltransferase synthesizes triacylglycerol from diacylglycerol and a fatty acyl-CoA.

Proteins
Glycerol-3-phosphate acyltransferase 1, mitochondrial (GPAM, Q9HCL2); Glycerol-3-phosphate dehydrogenase [NAD(+)], cytoplasmic (GPD1, P21695); 1-acyl-sn-glycerol-3-phosphate acyltransferase alpha (AGPAT1, Q99943); Diacylglycerol O-acyltransferase 1 (DGAT1, O75907); Phosphatidate phosphatase LPIN1 (LPIN1, Q14693)

Metabolites
Adrenoyl-CoA; Coenzyme A; DG(20:0/22:4(7Z,10Z,13Z,16Z)/0:0); Dihydroxyacetone phosphate; Eicosanoyl-CoA; Glycerol 3-phosphate; Hydrogen Ion; LPA(20:0/0:0); NAD; NADH; PA(20:0/22:4(7Z,10Z,13Z,16Z)); Phosphate; Stearidonoyl-CoA; TG(20:0/22:4(7Z,10Z,13Z,16Z)/18:4(6Z,9Z,12Z,15Z)); Water

Reactions and transport
1. NADH + Dihydroxyacetone phosphate + Hydrogen Ion => NAD + Glycerol 3-phosphate; catalyst: Glycerol-3-phosphate dehydrogenase [NAD(+)], cytoplasmic (GPD1)
2. Eicosanoyl-CoA + Glycerol 3-phosphate => Coenzyme A + LPA(20:0/0:0); catalyst: Glycerol-3-phosphate acyltransferase 1, mitochondrial (GPAM)
3. LPA(20:0/0:0) + Adrenoyl-CoA => Coenzyme A + PA(20:0/22:4(7Z,10Z,13Z,16Z)); catalyst: 1-acyl-sn-glycerol-3-phosphate acyltransferase alpha (AGPAT1)
4. Water + PA(20:0/22:4(7Z,10Z,13Z,16Z)) => DG(20:0/22:4(7Z,10Z,13Z,16Z)/0:0) + Phosphate; catalyst: Phosphatidate phosphatase LPIN1 (LPIN1)
5. DG(20:0/22:4(7Z,10Z,13Z,16Z)/0:0) + Stearidonoyl-CoA => Coenzyme A + TG(20:0/22:4(7Z,10Z,13Z,16Z)/18:4(6Z,9Z,12Z,15Z)); catalyst: Diacylglycerol O-acyltransferase 1 (DGAT1)

Linked pathways
Glycolysis via Dihydroxyacetone phosphate

References
PMID 18238778, PMID 21873652, PMID 16214399, PMID 8944226, PMID 24549054, PMID 7772607, PMID 14702039, PMID 17974005